Pyruvate metabolism in Streptococcus pneumoniae 357
Subsystem of AGORA2 Streptococcus pneumoniae 357, a genome-scale metabolic model of Streptococcus pneumoniae 357, version 2.01. It holds 15 reactions and 17 genes.

1. acetaldehyde dehydrogenase (acetylating), EC 1.2.1.10
   Acetaldehyde + CoA + NAD+ <=> Acetyl-CoA + H+ + NADH  (cytosol)
   Genes: C944_RS17225

2. Acetyl-CoA:carbon-dioxide ligase (ADP-forming), EC 6.4.1.2
   Acetyl-CoA + Carboxybiotin-carboxyl-carrier protein => Holocarboxylase (biotin covalent bound to Lys residue of apoC) + Malonyl-CoA  (cytosol)
   Genes: C944_RS16865 and C944_RS16860

3. phosphotransacetylase, EC 2.3.1.8
   Acetyl-CoA + phosphate <=> Acetyl phosphate + CoA  (cytosol)

4. acetate kinase, EC 2.7.2.1
   Acetate + ATP <=> Acetyl phosphate + ADP  (cytosol)
   Genes: C944_RS17140

5. alcohol dehydrogenase (glycerol), EC 1.1.1.1
   D-Glyceraldehyde + H+ + NADH <=> Glycerol + NAD+  (cytosol)
   Genes: C944_RS18165 or C944_RS14420 or C944_RS17225

6. Lactaldehyde Dehydrogenase, EC 1.2.1.22
   H2O + (S)-lactaldehyde + NAD+ => 2 H+ + L-lactate + NADH  (cytosol)
   Genes: C944_RS17350

7. L-Lactate dehydrogenase, irreversible
   2 Ferricytochrome c + L-lactate => 2 Ferrocytochrome C + 2 H+ + Pyruvate  (cytosol)
   Genes: C944_RS15340

8. pyruvate formate lyase, EC 2.3.1.54
   CoA + Pyruvate => Acetyl-CoA + Formate  (cytosol)
   Genes: (C944_RS19670 or C944_RS13490) or (C944_RS13520 or C944_RS16550)

9. pyruvate oxidase, EC 1.2.3.3
   H+ + O2 + phosphate + Pyruvate => Acetyl phosphate + CO2 + Hydrogen peroxide  (cytosol)
   Genes: C944_RS17740

10. L-Lactate dehydrogenase (ubiquinone), EC 1.1.2.3
   L-lactate + Ubiquinone-8 => Pyruvate + Ubiquinol-8  (cytosol)
   Genes: C944_RS15340

11. L-Lactate dehydrogenase (menaquinone), EC 1.1.2.3
   L-lactate + Menaquinone 8 => Menaquinol 8 + Pyruvate  (cytosol)
   Genes: C944_RS15340

12. phosphoenolpyruvate carboxylase, reversible, EC 4.1.1.31
   H+ + Oxaloacetate + phosphate <=> CO2 + H2O + Phosphoenolpyruvate  (cytosol)
   Genes: C944_RS22275

13. Dihydroxyacetone phosphotransferase, EC 2.7.1.121
   glycerone + Phosphoenolpyruvate => Dihydroxyacetone phosphate + Pyruvate  (cytosol)
   Genes: C944_RS18750 or C944_RS18750

14. Hydroxyacylglutathione Hydrolase, EC 3.1.2.6
   H2O + (R)-S-lactoylglutathionate(1-) => Reduced glutathione + H+ + D-lactate  (cytosol)
   Genes: C944_RS15855

15. Lactoylglutathione Lyase, EC 4.4.1.5
   Reduced glutathione + methylglyoxal => (R)-S-lactoylglutathionate(1-)  (cytosol)
   Genes: C944_RS17620